Methionine Metabolism in an organism or community that the file does not name
Subsystem of SRR9220014.asm1 (Gibbons-Lab/2021_microbiome_course_data), a genome-scale metabolic model of an organism or community that the file does not name. It holds 32 reactions and 27 genes.
The model file names no subsystems; reactions are grouped by the subsystem or pathway that their identifiers have in BiGG, VMH, KEGG or MetaCyc, so a group may be only a fragment of its pathway.

1. Acireductone dioxygenase, EC 1.13.11.54
   1,2-Dihydroxy-5-(methylthio)pent-1-en-3-one + O2 -> 4-Methylthio-2-oxobutanoate + Formate + H+  (cytosol)
   Rhea 24504, 24505; KEGG R07364; MetaNetX MNXR95227

2. Methionine transaminase, EC 2.6.1.5, 2.6.1.57
   4-Methylthio-2-oxobutanoate + L-Glutamate <-> 2-Oxoglutarate + H+ + L-Methionine  (cytosol)
   Genes: k141_850_48
   Rhea 25796, 25797; KEGG R07396; MetaNetX MNXR95923

3. Methionine adenosyltransferase, EC 2.5.1.6
   ATP + H2O + L-Methionine -> S-Adenosyl-L-methionine + Phosphate + Diphosphate  (cytosol)
   Genes: k141_1971_307 or k141_1978_1
   Rhea 21080, 21081; KEGG R00177; MetaNetX MNXR101407

4. Cytosine 5 methyltransferase, EC 2.1.1.37
   S-Adenosyl-L-methionine + Cytosine <-> 5-Methylcytosine + S-Adenosyl-L-homocysteine + H+  (cytosol)
   Genes: k141_629_17
   MetaNetX MNXR97062

5. S-adenosylhomocysteine nucleosidase, EC 3.2.2.9
   S-Adenosyl-L-homocysteine + H2O -> Adenine + S-Ribosyl-L-homocysteine  (cytosol)
   Genes: k141_2383_332 or k141_2383_333
   Rhea 17805, 17806; KEGG R00194; MetaNetX MNXR95625

6. S-ribosylhomocysteine cleavage enzyme, EC 4.4.1.21
   S-Ribosyl-L-homocysteine -> 4,5-dihydroxy-2,3-pentanedione + L-Homocysteine  (cytosol)
   Genes: k141_1971_33
   Rhea 17753, 17754; KEGG R01291; MetaNetX MNXR104026

7. Autoinducer-2 kinase
   ATP + 4,5-dihydroxy-2,3-pentanedione -> ADP + (4S)-4-hydroxy-5-phosphonooxypentane-2,3-dione + H+  (cytosol)
   Genes: k141_719_36

8. Phospho-AI-2 isomerase
   (4S)-4-hydroxy-5-phosphonooxypentane-2,3-dione -> 3-hydroxy-5-phosphonooxypentane-2,4-dione  (cytosol)
   Genes: k141_719_29

9. 3-hydroxy-2,4-pentadione 5-phosphate thiolase
   CoA + 3-hydroxy-5-phosphonooxypentane-2,4-dione -> Acetyl-CoA + Dihydroxyacetone phosphate  (cytosol)
   Genes: k141_719_30

10. Homoserine O trans acetylase, EC 2.3.1.31
   Acetyl-CoA + L-Homoserine -> O Acetyl L homoserine + CoA  (cytosol)
   Genes: k141_1971_398 or k141_850_2
   Rhea 13701, 13702; KEGG R01776; MetaNetX MNXR100736

11. O acetylhomoserine  thiol  lyase, EC 2.5.1.49
   O Acetyl L homoserine + Methanethiol -> Acetate + H+ + L-Methionine  (cytosol)
   Genes: k141_1188_140
   Rhea 10048, 10049; KEGG R00651; MetaNetX MNXR95634

12. Metb1 (rev), EC 2.5.1.48
   O Acetyl L homoserine + L-Cysteine <-> Acetate + L-Cystathionine + H+  (cytosol)
   Genes: k141_811_72
   Rhea 30931, 30932; KEGG R03217; MetaNetX MNXR95637

13. Cystathionine g lyase, EC 4.4.1.1
   L-Cystathionine + H2O -> 2-Oxobutanoate + L-Cysteine + Ammonium  (cytosol)
   Genes: k141_1971_398 or k141_811_72
   Rhea 14005, 14006; KEGG R01001; MetaNetX MNXR97012

14. O-succinylhomoserine lyase (L-cysteine), EC 2.5.1.48
   L-Cysteine + O-Succinyl-L-homoserine -> L-Cystathionine + H+ + Succinate  (cytosol)
   Genes: k141_811_72
   Rhea 20397, 20398; KEGG R03260; MetaNetX MNXR104380

15. Cystathionine b-lyase, EC 4.4.1.8
   L-Cystathionine + H2O -> L-Homocysteine + Ammonium + Pyruvate  (cytosol)
   Genes: k141_1971_398 or k141_2079_8 or k141_629_348 or k141_811_72
   Rhea 13965, 13966; KEGG R01286; MetaNetX MNXR96469

16. Adenosylhomocysteinase, EC 3.3.1.1
   S-Adenosyl-L-homocysteine + H2O <-> Adenosine + L-Homocysteine  (cytosol)
   Genes: k141_2383_332
   Rhea 21708, 21709; KEGG R00192; MetaNetX MNXR95492

17. Cystathionine beta synthase, EC 4.2.1.22
   L-Homocysteine + L-Serine -> L-Cystathionine + H2O  (cytosol)
   Genes: k141_1188_140
   Rhea 10112, 10113; KEGG R01290; MetaNetX MNXR97019

18. Homocysteine S-methyltransferase, EC 2.1.1.10
   S-Adenosyl-L-methionine + L-Homocysteine -> S-Adenosyl-L-homocysteine + H+ + L-Methionine  (cytosol)
   Genes: k141_2383_257 or k141_850_8
   Rhea 21820, 21821; KEGG R00650; MetaNetX MNXR100577

19. Methionine g lyase, EC 4.4.1.11
   H2O + L-Methionine -> 2-Oxobutanoate + Methanethiol + Ammonium  (cytosol)
   Genes: k141_811_72
   Rhea 23800, 23801; KEGG R00654; MetaNetX MNXR101474

20. MS_1
   L-Homocysteine + 5 Methyltetrahydropteroyltri L glutamate C25H36N8O12 <-> Tetrahydropteroyltri L glutamate C24H34N8O12 + L-Methionine  (cytosol)
   Genes: k141_1188_290

21. Homocysteine Methyltransferase, EC 2.1.1.10
   L-Homocysteine + S-Methyl-L-methionine -> H+ + 2 L-Methionine  (cytosol)
   Rhea 26337, 26338; KEGG R11063; MetaNetX MNXR100578

22. Methionine synthase, EC 2.1.1.13
   5-Methyltetrahydrofolate + L-Homocysteine -> H+ + L-Methionine + 5,6,7,8-Tetrahydrofolate  (cytosol)
   Genes: k141_1756_20 or k141_850_8 or (k141_1756_20 and k141_850_8)
   Rhea 11172, 11173; KEGG R00946; MetaNetX MNXR101481

23. 5 methyltetrahydropteroyltriglutamate homocysteine S methyltransferase, EC 2.1.1.14
   L-Homocysteine + 5 Methyltetrahydropteroyltri L glutamate C25H36N8O12 -> Tetrahydropteroyltri L glutamate C24H34N8O12 + L-Methionine  (cytosol)
   Genes: k141_1756_20
   Rhea 21196, 21197; KEGG R04405; MetaNetX MNXR101555

24. O succinylhomoserine lyase  H2S, EC 2.5.1.-, 2.5.1.48
   Hydrogen sulfide + O-Succinyl-L-homoserine <-> L-Homocysteine + Succinate + H+  (cytosol)
   Genes: k141_1971_398 or k141_811_72
   Rhea 27826, 27827; KEGG R01288; MetaNetX MNXR104382

25. O-succinylhomoserine lyase (H2S), EC 2.5.1.-, 2.5.1.48
   Hydrogen sulfide + O-Succinyl-L-homoserine <-> H+ + L-Homocysteine + Succinate  (cytosol)
   Genes: k141_1971_398 or k141_811_72
   Rhea 27826, 27827; KEGG R01288; MetaNetX MNXR104382

26. O acetylhomoserine  thiol  lyase, EC 2.5.1.49
   O Acetyl L homoserine + Hydrogen sulfide -> Acetate + H+ + L-Homocysteine  (cytosol)
   Genes: k141_1971_398 or k141_811_72
   Rhea 27822, 27823; KEGG R01287; MetaNetX MNXR95631

27. 4,5-dihydroxy-2,3-pentanedione cyclization (spontaneous)
   4,5-dihydroxy-2,3-pentanedione -> (2R,4S)-2-methyl-2,4-dihydroxydihydrofuran-3-one  (cytosol)
   Genes: none (spontaneous)
   Rhea 35155, 35156; MetaNetX MNXR97442

28. (2R,4S)-2-methyl-2,3,3,4-tetrahydroxytetrahydrofuran synthesis (spontaneous)
   H2O + (2R,4S)-2-methyl-2,4-dihydroxydihydrofuran-3-one -> (2R,4S)-2-methyl-2,3,3,4-tetrahydroxytetrahydrofuran  (cytosol)
   Genes: none (spontaneous)
   Rhea 35159, 35160; MetaNetX MNXR101756

29. Homoserine O-succinyltransferase, EC 2.3.1.46
   L-Homoserine + Succinyl-CoA -> CoA + O-Succinyl-L-homoserine  (cytosol)
   Genes: k141_850_2
   Rhea 22008, 22009; KEGG R01777; MetaNetX MNXR100741

30. O succinylhomoserine lyase  elimination   reversible, EC 2.5.1.48, 4.2.99.9
   H2O + O-Succinyl-L-homoserine -> 2-Oxobutanoate + H+ + Ammonium + Succinate  (cytosol)
   Genes: k141_811_72
   KEGG R00999; MetaNetX MNXR104384

31. L-methionine-S-oxide reductase, EC 1.8.4.13, 1.8.4.14
   L-Methionine Sulfoxide + Reduced thioredoxin -> H2O + L-Methionine + Oxidized thioredoxin  (cytosol)
   Genes: k141_1875_18 or (k141_1450_143 and k141_1823_6) or (k141_1450_143 and k141_744_17) or (k141_1823_6 and k141_1875_18) or (k141_1823_6 and k141_629_139) or (k141_1875_18 and k141_2189_7) or (k141_1875_18 and k141_744_17) or (k141_2189_7 and k141_629_139) or (k141_629_139 and k141_744_17)
   KEGG R02025; MetaNetX MNXR101484

32. L-methionine-R-sulfoxide reductase, EC 1.8.4.14
   L-methionine-R-sulfoxide + Reduced thioredoxin -> H2O + L-Methionine + Oxidized thioredoxin  (cytosol)
   Genes: k141_1823_6 or k141_1875_18 or k141_629_193 or k141_744_17 or (k141_1823_6 and k141_1875_18) or (k141_1823_6 and k141_629_139) or (k141_1823_6 and k141_629_193) or (k141_1875_18 and k141_2189_7) or (k141_1875_18 and k141_744_17) or (k141_2189_7 and k141_629_139) or (k141_629_139 and k141_744_17) or (k141_629_193 and k141_744_17)
   KEGG R07608; MetaNetX MNXR138594

Genes: k141_2383_332, k141_2383_333, k141_1188_140, k141_1971_398, k141_811_72, k141_719_36, k141_850_48, k141_2079_8, k141_629_348, k141_629_17, k141_2383_257, k141_850_8, k141_850_2, k141_1971_307, k141_1978_1, k141_1756_20, k141_1875_18, k141_1450_143, k141_1823_6, k141_744_17, k141_629_139, k141_2189_7, k141_629_193, k141_1188_290, k141_719_29, k141_719_30, k141_1971_33